AGORA2 Bacteroides fragilis 3 1 12: Vitamin B12 metabolism
Organism: Bacteroides fragilis 3 1 12
27 reactions and 20 genes.

1. Cobinamide adenyltransferase (CBIAT), EC 2.5.1.17
   ATP + Cobinamide + H+ <-> Adenosyl cobinamide + triphosphate(5-)  (cytosol)
   Genes: 457424.5.peg.1449 or 457424.5.peg.4170
   MetaNetX MNXR81868

2. Adenosyl cobinamide kinase (ADOCBIK), EC 2.7.1.156
   Adenosyl cobinamide + ATP -> Adenosyl cobinamide phosphate + ADP + H+  (cytosol)
   Genes: 457424.5.peg.1433
   MetaNetX MNXR81559

3. Adenosyl cobinamide phosphate guanyltransferase (ACBIPGT), EC 2.7.1.156
   Adenosyl cobinamide phosphate + GTP + H+ -> Adenosine-GDP-cobinamide + Diphosphate  (cytosol)
   Genes: 457424.5.1433_35.peg
   MetaNetX MNXR356

4. Adenosylcobalamin 5-phosphate synthase (ADOCBLS), EC 3.1.3.73
   Adenosine-GDP-cobinamide + N1-(alpha-D-ribosyl)-5,6-dimethylbenzimidazole -> Adenosylcobalamin + GMP + H+  (cytosol)
   Genes: 457424.5.1435_37.peg
   MetaNetX MNXR81563

5. cob(I)alamin adenosyltransferase (CBLAT), EC 2.5.1.17
   ATP + Cob(I)alamin + H+ <-> Adenosylcobalamin + triphosphate(5-)  (cytosol)
   Genes: 457424.5.peg.1449 or 457424.5.peg.4170
   MetaNetX MNXR81874

6. Adenosyl cobinamide kinase (GTP) (ADOCBIK2), EC 2.7.1.156
   Adenosyl cobinamide + GTP -> Adenosyl cobinamide phosphate + GDP + H+  (cytosol)
   Genes: 457424.5.peg.1433
   MetaNetX MNXR85460

7. precorrin-3B C17-methyltransferase (CPC3MT), EC 2.1.1.131
   S-Adenosyl-L-methionine + cobalt-precorrin 3 -> S-Adenosyl-L-homocysteine + cobalt-precorrin 4  (cytosol)
   Genes: 457424.5.1460_9_24.peg or 457424.5.1462_9.peg
   MetaNetX MNXR68567

8. precorrin-5 C1-methyltransferase (CPC5MT), EC 2.1.1.-
   S-Adenosyl-L-methionine + cobalt-precorrin 5 + H2O -> Acetaldehyde + S-Adenosyl-L-homocysteine + cobalt-precorrin 6 + H+  (cytosol)
   Genes: 457424.5.peg.1463
   MetaNetX MNXR68569

9. precorrin-6A reductase (CPC6R), EC 1.3.1.54
   cobalt-precorrin 6 + H+ + NADPH -> cobalt-dihydro-precorrin 6 + NADP+  (cytosol)
   Genes: 457424.5.1463_15_13.peg
   MetaNetX MNXR82030

10. precorrin-6Y C5,15-methyltransferase (decarboxylating) (CPC6MT), EC 2.1.1.132
   2 S-Adenosyl-L-methionine + cobalt-dihydro-precorrin 6 -> 2 S-Adenosyl-L-homocysteine + CO2 + cobalt-precorrin 8 + H+  (cytosol)
   Genes: 457424.5.1461_21_17.peg
   MetaNetX MNXR71639

11. precorrin-8X methylmutase (CPC8MM), EC 5.4.1.2
   cobalt-precorrin 8 <-> Cobyrinate  (cytosol)
   Genes: 457424.5.1460_9_24.peg
   MetaNetX MNXR82041

12. Cob(II)yrinate a,c-diamide synthase (glutamine-hydrolysing) (CYRDAS), EC 6.3.1.-
   2 ATP + Cobyrinate + 2 L-glutamine + H2O -> 2 ADP + Cob(II)yrinate a,c diamide + 2 L-glutamate + H+ + Diphosphate  (cytosol)
   Genes: 457424.5.1450_27.peg
   MetaNetX MNXR82083

13. Precorrin-5 C1-methyltransferase, step 2 (CPC5MT2)
   S-Adenosyl-L-methionine + Cobalt-precorrin-5b -> S-Adenosyl-L-homocysteine + cobalt-precorrin 6  (cytosol)
   Genes: 457424.5.1463_15_13.peg
   MetaNetX MNXR71638

14. Oxygen Independent coproporphyrinogen-III oxidase (CPPPGO2), EC 1.3.99.22
   2 S-Adenosyl-L-methionine + Coproporphyrinogen III -> 2 CO2 + 2 5-Deoxyadenosine + 2 L-methionine + Protoporphyrinogen IX  (cytosol)
   Genes: 457424.5.peg.570
   MetaNetX MNXR1273

15. cob(I)yrinic acid a,c-diamide adenosyltransferase (CYRDAAT), EC 2.5.1.17
   ATP + Cob(I)yrinate a,c diamide + H+ -> Adenosyl cobyrinate diamide + triphosphate(5-)  (cytosol)
   Genes: 457424.5.1449_31.peg or 457424.5.4170_31.peg
   MetaNetX MNXR82082

16. adenosylcobyric acid synthase (glutamine-hydrolysing) (ADCYRS), EC 6.3.5.10
   Adenosyl cobyrinate diamide + 4 ATP + 4 L-glutamine + 4 H2O -> adenosyl-cobyric acid + 4 ADP + 4 L-glutamate + 4 H+ + 4 phosphate  (cytosol)
   Genes: 457424.5.1436.peg
   MetaNetX MNXR81554

17. adenosylcobinamide-phosphate synthase (ADCPS2), EC 6.3.1.10
   adenosyl-cobyric acid + D-1-Aminopropan-2-ol O-phosphate + ATP -> Adenosyl cobinamide phosphate + ADP + H+ + phosphate  (cytosol)
   Genes: 457424.5.1437_33.peg
   MetaNetX MNXR469

18. precorrin-3B C17-methyltransferase (PC17M), EC 2.1.1.131
   S-Adenosyl-L-methionine + Precorrin 3B -> S-Adenosyl-L-homocysteine + 3 H+ + Precorrin 4  (cytosol)
   Genes: 457424.5.1460_9_24.peg or 457424.5.1462_9.peg
   MetaNetX MNXR4114

19. precorrin-4 C11-methyltransferase (PC11M), EC 2.1.1.133
   S-Adenosyl-L-methionine + Precorrin 4 -> S-Adenosyl-L-homocysteine + H+ + Precorrin 5  (cytosol)
   Genes: 457424.5.1462_9.peg
   MetaNetX MNXR4113

20. precorrin-2 C20-methyltransferase (PC20M), EC 2.1.1.130
   S-Adenosyl-L-methionine + dihydrosirohydrochlorin -> S-Adenosyl-L-homocysteine + H+ + Precorrin 3 A  (cytosol)
   Genes: 457424.5.1197.peg
   MetaNetX MNXR4115

21. precorrin-6A reductase (PC6AR), EC 1.3.1.54
   H+ + NADPH + Precorrin 6A -> NADP+ + Precorrin 6B  (cytosol)
   Genes: 457424.5.1463_15_13.peg
   MetaNetX MNXR83575

22. precorrin-6Y C5,15-methyltransferase (decarboxylating) (PC6YM), EC 2.1.1.132
   2 S-Adenosyl-L-methionine + Precorrin 6B -> 2 S-Adenosyl-L-homocysteine + CO2 + 2 H+ + Precorrin 8  (cytosol)
   Genes: 457424.5.1461_21_17.peg
   MetaNetX MNXR82040

23. precorrin-8X methylmutase (PC8XM), EC 5.4.1.2
   H+ + Precorrin 8 -> Hydrogenobyrinate  (cytosol)
   Genes: 457424.5.1460_9_24.peg
   MetaNetX MNXR83577

24. Hydrogenobyrinate  <=> Hydrogenobyrinate a,c diamide (R05224), EC 6.3.5.9, 6.3.5.11
   2 ATP + 2 L-glutamine + H2O + Hydrogenobyrinate -> 2 ADP + 2 L-glutamate + H+ + Hydrogenobyrinate a,c diamide + Diphosphate  (cytosol)
   Genes: 457424.5.1450_27.peg
   MetaNetX MNXR69835

25. alpha-ribazole 5-phosphate phosphatase (RZ5PP), EC 3.1.3.-
   N1-(5-Phospho-alpha-D-ribosyl)-5,6-dimethylbenzimidazole + H2O -> phosphate + N1-(alpha-D-ribosyl)-5,6-dimethylbenzimidazole  (cytosol)
   Genes: 457424.5.peg.1436
   MetaNetX MNXR4671

26. sirohydrochlorin cobaltochelatase, irreversible (SHCHCC2), EC 4.99.1.3
   Co2+ + sirohydrochlorin -> cobalt-precorrin 2 + H+  (cytosol)
   Genes: 457424.5.1457_3.peg
   MetaNetX MNXR85382

27. threonine-phosphate decarboxylase (THRPD), EC 4.1.1.81
   H+ + L-Threonine O-3-phosphate -> D-1-Aminopropan-2-ol O-phosphate + CO2  (cytosol)
   Genes: 457424.5.1438.peg
   MetaNetX MNXR5061